Lysine metabolism in Bacteroides caccae ATCC 43185
Subsystem of Bacteroides caccae ATCC 43185 (cgj-tang/MAMBO_MCMC_run), a genome-scale metabolic model of Bacteroides caccae ATCC 43185. It holds 4 reactions and 1 gene.
The model file names no subsystems; reactions are grouped by the subsystem or pathway that their identifiers have in BiGG, VMH, KEGG or MetaCyc, so a group may be only a fragment of its pathway.

reaction | equation | compartment | EC | gene rule | PMID
L,L-diaminopimelate aminotransferase | LL-2,6-Diaminoheptanedioate + 2-Oxoglutarate <-> L-glutamate(1-) + H2O + H+ + 2,3,4,5-Tetrahydrodipicolinate | cytosol | 2.6.1.83 | 411901.7.peg.407 [g4] | -
2-Aminoadipate 6-semialdehyde | L-allysine -> H2O + H+ + 1-piperideine-6-carboxylate | cytosol | 1.4.1.18 | - | -
6-Amino-2-oxohexanoate cyclation | 6-amino-2-oxohexanoic acid <-> 1-piperideine-2-carboxylate + H2O | cytosol | - | - | -
L-2-Amino-6-oxopimelate conversion to 2,3,4,5-Tetrahydrodipicolinate (spontaneous) | L-2-Amino-6-oxopimelate -> H2O + H+ + 2,3,4,5-Tetrahydrodipicolinate | cytosol | - | - | -